A KEGG organism pathway
Organism: Enterococcus faecium DO (Prokaryotes > Bacteria > Bacilli > Enterococcus)
Projected from a reference pathway through KEGG orthologs, so not all of it need apply to this organism.

Reactions:
* Pyruvate => (S)-2-Acetolactate. (S)-2-Acetolactate + CO2 <=> 2 Pyruvate (R00226, EC 2.2.1.6). Catalysed by acetolactate synthase I/II/III large subunit: alsS (HMPREF0351_11760).
* (S)-2-Acetolactate => (R)-Acetoin. (S)-2-Acetolactate <=> (R)-Acetoin + CO2 (R02948, EC 4.1.1.5). Catalysed by acetolactate decarboxylase: alsD (HMPREF0351_11759).

Name of this pathway: C5-Branched dibasic acid metabolism - Enterococcus faecium DO
KEGG pathway efu00660
Class: Metabolism > Carbohydrate metabolism
